Fatty acid biosynthesis in Ligilactobacillus salivarius
Subsystem of Lactobacillus salivarius strain 609_LSAL (Tjmoutinho/Lactobacillus), a genome-scale metabolic model of Ligilactobacillus salivarius. It holds 18 reactions and 7 genes.
The model file names no subsystems; reactions are grouped by the subsystem or pathway that their identifiers have in BiGG, VMH, KEGG or MetaCyc, so a group may be only a fragment of its pathway.

reaction | equation | compartment | EC | gene rule | PMID
rxn05324_c: Dodecanoyl-[acyl-carrier protein]:malonyl-CoA C-acyltransferase(decarboxylating, oxoacyl- and enoyl-reducing) | NADH + 2 H+ + (2E)-Dodecenoyl-[acp] => NAD + Dodecanoyl-ACP | cytosol | 1.3.1.9, 2.3.1.86 | 1624_._26_._peg_._102 | -
rxn05345_c: dodecanoyl-[acyl-carrier-protein]:malonyl-[acyl-carrier-protein] C-acyltransferase (decarboxylating) | Dodecanoyl-ACP + Malonyl-acyl-carrierprotein- => CO2 + 3-oxotetradecanoyl-acp + ACP | cytosol | 2.3.1.179, 2.3.1.180, 2.3.1.41 | (1624_._26_._peg_._108 or 1624_._26_._peg_._1553 or 1624_._26_._peg_._1554) and (1624_._26_._peg_._112 or 1624_._26_._peg_._645) | -
rxn05458_c: [Acyl-carrier-protein] acetyltransferase | CoA + H+ + hexadecanoyl-acp <=> Palmitoyl-CoA + ACP | cytosol | - | 1624_._26_._peg_._110 | -
rxn05465_c: Malonyl-CoA:[acyl-carrier-protein] S-malonyltransferase | H+ + Malonyl-CoA + ACP <=> CoA + Malonyl-acyl-carrierprotein- | cytosol | 2.3.1.39, 2.3.1.85, 2.3.1.86 | 1624_._26_._peg_._110 | -
rxn05346_c: butyryl-[acyl-carrier protein]:malonyl-[acyl-carrier-protein] C-acyltransferase (decarboxylating) | Butyryl-ACP + Malonyl-acyl-carrierprotein- => CO2 + 3-Oxohexanoyl-[acp] + ACP | cytosol | 2.3.1.179, 2.3.1.180, 2.3.1.41 | (1624_._26_._peg_._108 or 1624_._26_._peg_._1553 or 1624_._26_._peg_._1554) and (1624_._26_._peg_._112 or 1624_._26_._peg_._645) | -
rxn05349_c: acetyl-CoA:[acyl-carrier-protein] S-acetyltransferase | Acetyl-CoA + ACP <=> CoA + Acetyl-ACP | cytosol | 2.3.1.179, 2.3.1.180, 2.3.1.38 | (1624_._26_._peg_._108 or 1624_._26_._peg_._1553 or 1624_._26_._peg_._1554) and (1624_._26_._peg_._112 or 1624_._26_._peg_._645) | -
rxn05347_c: Acyl-[acyl-carrier-protein]:malonyl-[acyl-carrier-protein] C-acyltransferase (decarboxylating) | Malonyl-acyl-carrierprotein- + Acetyl-ACP => CO2 + Acetoacetyl-ACP + ACP | cytosol | 2.3.1.179, 2.3.1.180, 2.3.1.41 | (1624_._26_._peg_._108 or 1624_._26_._peg_._1553 or 1624_._26_._peg_._1554) and (1624_._26_._peg_._112 or 1624_._26_._peg_._645) | -
rxn05350_c: hexanoyl-[acyl-carrier protein]:malonyl-[acyl-carrier-protein] C-acyltransferase (decarboxylating) | H+ + Hexanoyl-ACP + Malonyl-acyl-carrierprotein- => CO2 + 3-oxooctanoyl-acp + ACP | cytosol | 2.3.1.179, 2.3.1.180, 2.3.1.41 | (1624_._26_._peg_._108 or 1624_._26_._peg_._1553 or 1624_._26_._peg_._1554) and (1624_._26_._peg_._112 or 1624_._26_._peg_._645) | -
rxn05348_c: Decanoyl-[acyl-carrier protein]:malonyl-[acyl-carrier-protein] C-acyltransferase (decarboxylating) | Decanoyl-ACP + Malonyl-acyl-carrierprotein- => CO2 + 3-oxododecanoyl-acp + ACP | cytosol | 2.3.1.179, 2.3.1.180, 2.3.1.41 | (1624_._26_._peg_._108 or 1624_._26_._peg_._1553 or 1624_._26_._peg_._1554) and (1624_._26_._peg_._112 or 1624_._26_._peg_._645) | -
rxn05344_c: Tetradecanoyl-[acyl-carrier protein]:malonyl-[acyl-carrier-protein] C-acyltransferase (decarboxylating) | Myristoyl-ACP + Malonyl-acyl-carrierprotein- => CO2 + 3-oxohexadecanoyl-acp + ACP | cytosol | 2.3.1.179, 2.3.1.180, 2.3.1.41 | (1624_._26_._peg_._108 or 1624_._26_._peg_._1553 or 1624_._26_._peg_._1554) and (1624_._26_._peg_._112 or 1624_._26_._peg_._645) | -
rxn05343_c: Octanoyl-[acyl-carrier protein]:malonyl-[acyl-carrier-protein] C-acyltransferase (decarboxylating) | Octanoyl-ACP + Malonyl-acyl-carrierprotein- => CO2 + 3-oxodecanoyl-acp + ACP | cytosol | 2.3.1.179, 2.3.1.180, 2.3.1.41 | (1624_._26_._peg_._108 or 1624_._26_._peg_._1553 or 1624_._26_._peg_._1554) and (1624_._26_._peg_._112 or 1624_._26_._peg_._645) | -
rxn05327_c: Decanoyl-[acyl-carrier protein]:malonyl-CoA C-acyltransferase(decarboxylating, oxoacyl- and enoyl-reducing) | NADH + 2 H+ + (2E)-Decenoyl-[acp] => NAD + Decanoyl-ACP | cytosol | 1.3.1.9, 2.3.1.86 | 1624_._26_._peg_._102 | -
rxn05322_c: Butyryl-[acyl-carrier protein]:malonyl-CoA C-acyltransferase(decarboxylating, oxoacyl- and enoyl-reducing) | NADH + 2 H+ + But-2-enoyl-[acyl-carrier protein] => NAD + Butyryl-ACP | cytosol | 1.3.1.9, 2.3.1.86 | 1624_._26_._peg_._102 | -
rxn07579_c: rxn07579 | NADH + H+ + (2E)-Octadecenoyl-[acp] <=> NAD + Stearoyl-[acyl-carrier protein] | cytosol | 1.3.1.-, 1.3.1.9 | 1624_._26_._peg_._102 | -
rxn05325_c: Octanoyl-[acyl-carrier protein]:malonyl-CoA C-acyltransferase(decarboxylating, oxoacyl- and enoyl-reducing) | NADH + H+ + (2E)-Octenoyl-[acp] => NAD + Octanoyl-ACP | cytosol | 1.3.1.9, 2.3.1.86 | 1624_._26_._peg_._102 | -
rxn05328_c: Hexadecanoyl-[acyl-carrier protein]:malonyl-CoA C-acyltransferase(decarboxylating, oxoacyl- and enoyl-reducing) | NADH + H+ + (2E)-Hexadecenoyl-[acp] => NAD + hexadecanoyl-acp | cytosol | 1.3.1.9, 2.3.1.86 | 1624_._26_._peg_._102 | -
rxn05323_c: Tetradecanoyl-[acyl-carrier protein]:malonyl-CoA C-acyltransferase(decarboxylating, oxoacyl- and enoyl-reducing) | NADH + 2 H+ + (2E)-Tetradecenoyl-[acp] => NAD + Myristoyl-ACP | cytosol | 1.3.1.9, 2.3.1.86 | 1624_._26_._peg_._102 | -
rxn05326_c: Hexanoyl-[acyl-carrier protein]:malonyl-CoA C-acyltransferase(decarboxylating, oxoacyl- and enoyl-reducing) | NADH + H+ + (2E)-Hexenoyl-[acp] => NAD + Hexanoyl-ACP | cytosol | 1.3.1.9, 2.3.1.86 | 1624_._26_._peg_._102 | -

Genes: 1624_._26_._peg_._108, 1624_._26_._peg_._1553, 1624_._26_._peg_._1554, 1624_._26_._peg_._112, 1624_._26_._peg_._645, 1624_._26_._peg_._102, 1624_._26_._peg_._110